1019.50 (emmamglass/PATHGENN): Fatty acid biosynthesis
Organism: Capnocytophaga sputigena
42 reactions and 28 genes.
The model file names no subsystems; reactions are grouped by the subsystem or pathway that their identifiers have in BiGG, VMH, KEGG or MetaCyc, so a group may be only a fragment of its pathway.
The model names genes by KEGG entries, such as cspu:CGC55_09180. These are probably homologs, not this organism's own genes.

reaction | equation | compartment | EC | gene rule | PMID
Fatty-Acid Synthase | (R)-3-Hydroxyoctanoyl-[acyl-carrier protein] ⇌ (2E)-Octenoyl-[acp] + H2O | cytosol | 2.3.1.85, 2.3.1.86, 4.2.1.58 | cspu:CGC55_09180 or cspu:CGC55_13385 or cspu:CGC55_03910 or cspu:CGC55_09175 | -
Trans Oct-2-Enoyl-[Acp] Reductase | NAD + Octanoyl-ACP ⇌ NADH + H+ + (2E)-Octenoyl-[acp] | cytosol | 1.3.1.9, 2.3.1.86 | cspu:CGC55_00550 or cspu:CGC55_12820 | -
Enoyl-[Acyl-Carrier-Protein] Reductase (Nadph) (N-C8:0) | NADPH + H+ + (2E)-Octenoyl-[acp] ⇌ NADP + Octanoyl-ACP | cytosol | 1.3.1.10, 1.3.1.39, 2.3.1.85 | cspu:CGC55_12820 | -
3-oxo-decanoyl-[acyl-carrier protein] synthase | Octanoyl-ACP + Malonyl-acyl-carrierprotein- ⇌ 3-oxodecanoyl-acp + CO2 + ACP | cytosol | 2.3.1.179, 2.3.1.180, 2.3.1.41 | cspu:CGC55_08370 or capn:CBG49_02565 or bdh:GV66_06750 or cspu:CGC55_11990 or aok:A3BBH6_12050 or cspu:CGC55_11980 or taj:C1A40_11215 or cspu:CGC55_08750 | -
(3R)-3-Hydroxydecanoyl-[acyl-carrier-protein]:NADP+ oxidoreductase | NADP + (R)-3-Hydroxydecanoyl-[acyl-carrier protein] ⇌ NADPH + H+ + 3-oxodecanoyl-acp | cytosol | 1.1.1.100, 2.3.1.85, 2.3.1.86 | tdi:AUW17_08685 or cspu:CGC55_07420 or cspu:CGC55_04560 | -
3-oxo-hexanoyl-[acyl-carrier protein] synthase | Butyryl-ACP + Malonyl-acyl-carrierprotein- ⇌ 3-Oxohexanoyl-[acp] + ACP + CO2 | cytosol | 2.3.1.179, 2.3.1.180, 2.3.1.41 | cspu:CGC55_08370 or capn:CBG49_02565 or bdh:GV66_06750 or cspu:CGC55_11990 or aok:A3BBH6_12050 or cspu:CGC55_11980 or taj:C1A40_11215 or cspu:CGC55_08750 | -
3-Hydroxyhexanoyl-[Acyl-Carrier Protein] Reductase | NADP + D-3-Hydroxyhexanoyl-[acp] ⇌ NADPH + 3-Oxohexanoyl-[acp] | cytosol | 1.1.1.100, 2.3.1.85, 2.3.1.86 | tdi:AUW17_08685 or cspu:CGC55_07420 or cspu:CGC55_04560 | -
3-oxoacyl-[acyl-carrier-protein] synthase | Myristoyl-ACP + Malonyl-acyl-carrierprotein- ⇌ 3-oxohexadecanoyl-acp + CO2 + ACP | cytosol | 2.3.1.179, 2.3.1.180, 2.3.1.41 | cspu:CGC55_08370 or capn:CBG49_02565 or bdh:GV66_06750 or cspu:CGC55_11990 or aok:A3BBH6_12050 or cspu:CGC55_11980 or taj:C1A40_11215 or cspu:CGC55_08750 | -
(3R)-3-Hydroxypalmitoyl-[acyl-carrier-protein]:NADP+ oxidoreductase | NADP + 2 H+ + R-3-hydroxypalmitoyl-acyl-carrierprotein- ⇌ NADPH + 3-oxohexadecanoyl-acp | cytosol | 1.1.1.100, 2.3.1.85, 2.3.1.86 | tdi:AUW17_08685 or cspu:CGC55_07420 or cspu:CGC55_04560 | -
Beta-Ketoacyl-Acp Synthetase | Dodecanoyl-ACP + Malonyl-acyl-carrierprotein- ⇌ 3-oxotetradecanoyl-acp + CO2 + ACP | cytosol | 2.3.1.179, 2.3.1.180, 2.3.1.41 | cspu:CGC55_08370 or capn:CBG49_02565 or bdh:GV66_06750 or cspu:CGC55_11990 or aok:A3BBH6_12050 or cspu:CGC55_11980 or taj:C1A40_11215 or cspu:CGC55_08750 | -
3-Oxo-Meristoyl-[Acyl-Carrier Protein] Reductase | NADP + HMA ⇌ NADPH + 3-oxotetradecanoyl-acp | cytosol | 1.1.1.100, 2.3.1.85, 2.3.1.86 | tdi:AUW17_08685 or cspu:CGC55_07420 or cspu:CGC55_04560 | -
3-oxo-octanoyl-[acyl-carrier protein] synthase | Hexanoyl-ACP + H+ + Malonyl-acyl-carrierprotein- ⇌ 3-oxooctanoyl-acp + CO2 + ACP | cytosol | 2.3.1.179, 2.3.1.180, 2.3.1.41 | cspu:CGC55_08370 or capn:CBG49_02565 or bdh:GV66_06750 or cspu:CGC55_11990 or aok:A3BBH6_12050 or cspu:CGC55_11980 or taj:C1A40_11215 or cspu:CGC55_08750 | -
(3R)-3-Hydroxyoctanoyl-[acyl-carrier-protein]:NADP+ oxidoreductase | NADP + (R)-3-Hydroxyoctanoyl-[acyl-carrier protein] ⇌ NADPH + H+ + 3-oxooctanoyl-acp | cytosol | 1.1.1.100, 2.3.1.85, 2.3.1.86 | tdi:AUW17_08685 or cspu:CGC55_07420 or cspu:CGC55_04560 | -
Acetoacetyl-[Acyl-Carrier Protein] Synthase | Acetyl-ACP + Malonyl-acyl-carrierprotein- ⇌ Acetoacetyl-ACP + CO2 + ACP | cytosol | 2.3.1.179, 2.3.1.180, 2.3.1.41 | cspu:CGC55_08370 or capn:CBG49_02565 or bdh:GV66_06750 or cspu:CGC55_11990 or aok:A3BBH6_12050 or cspu:CGC55_11980 or taj:C1A40_11215 or cspu:CGC55_08750 | -
(3R)-3-Hydroxybutanoyl-[acyl-carrier protein]:NADP+ oxidoreductase | NADP + (R)-3-Hydroxybutanoyl-[acyl-carrier protein] ⇌ NADPH + Acetoacetyl-ACP | cytosol | 1.1.1.100, 2.3.1.85, 2.3.1.86 | tdi:AUW17_08685 or cspu:CGC55_07420 or cspu:CGC55_04560 | -
3-oxo-dodecanoyl-[acyl-carrier protein] synthase | Decanoyl-ACP + Malonyl-acyl-carrierprotein- ⇌ 3-oxododecanoyl-acp + CO2 + ACP | cytosol | 2.3.1.179, 2.3.1.180, 2.3.1.41 | cspu:CGC55_08370 or capn:CBG49_02565 or bdh:GV66_06750 or cspu:CGC55_11990 or aok:A3BBH6_12050 or cspu:CGC55_11980 or taj:C1A40_11215 or cspu:CGC55_08750 | -
3-Oxo-Dodecanoyl-[Acyl-Carrier Protein] Reductase | NADP + D-3-Hydroxydodecanoyl-[acp] ⇌ NADPH + 3-oxododecanoyl-acp | cytosol | 1.1.1.100, 2.3.1.85, 2.3.1.86 | tdi:AUW17_08685 or cspu:CGC55_07420 or cspu:CGC55_04560 | -
3-Oxoacyl-[Acyl-Carrier-Protein] Synthase Homolog | hexadecanoyl-acp + H+ + Malonyl-acyl-carrierprotein- ⇌ 3-Oxostearoyl-[acp] + CO2 + ACP | cytosol | 2.3.1.-, 2.3.1.179, 2.3.1.41 | cspu:CGC55_08370 or capn:CBG49_02565 or bdh:GV66_06750 or cspu:CGC55_11990 or aok:A3BBH6_12050 or cspu:CGC55_11980 or taj:C1A40_11215 or cspu:CGC55_08750 | -
FabD | H+ + Malonyl-CoA + ACP ⇌ CoA + Malonyl-acyl-carrierprotein- | cytosol | 2.3.1.39, 2.3.1.85, 2.3.1.86 | capn:CBG49_12480 | -
Fatty-Acyl-Acp Hydrolase (N-C8:0) | H2O + Octanoyl-ACP ⇌ octanoate + H+ + ACP | cytosol | 3.1.2.-, 3.1.2.14 | cspu:CGC55_04860 | -
Fatty-Acyl-Acp Hydrolase (N-C10:0) | H2O + Decanoyl-ACP ⇌ Decanoate + H+ + ACP | cytosol | 3.1.2.-, 3.1.2.14 | cspu:CGC55_04860 | -
3.1.2.21-RXN | H2O + Dodecanoyl-ACP ⇌ ddca + H+ + ACP | cytosol | 3.1.2.14, 3.1.2.21 | cspu:CGC55_04860 | -
Fatty-Acid Synthase | D-3-Hydroxyhexanoyl-[acp] ⇌ (2E)-Hexenoyl-[acp] + H2O | cytosol | 2.3.1.85, 2.3.1.86, 4.2.1.58 | cspu:CGC55_09180 or cspu:CGC55_13385 or cspu:CGC55_03910 or cspu:CGC55_09175 | -
Trans Hex-2-Enoyl-[Acp]-Reductase | NAD + Hexanoyl-ACP ⇌ NADH + H+ + (2E)-Hexenoyl-[acp] | cytosol | 1.3.1.9, 2.3.1.86 | cspu:CGC55_00550 or cspu:CGC55_12820 | -
Enoyl-[Acyl-Carrier-Protein] Reductase (Nadph) (N-C6:0) | NADPH + H+ + (2E)-Hexenoyl-[acp] ⇌ NADP + Hexanoyl-ACP | cytosol | 1.3.1.10, 1.3.1.39, 2.3.1.85 | cspu:CGC55_12820 | -
Fatty-Acid Synthase | (R)-3-Hydroxydecanoyl-[acyl-carrier protein] ⇌ (2E)-Decenoyl-[acp] + H2O + H+ | cytosol | 2.3.1.85, 2.3.1.86, 4.2.1.58 | cspu:CGC55_09180 or cspu:CGC55_13385 or cspu:CGC55_03910 or cspu:CGC55_09175 | -
2enoyl-acp reductase (c10:0) | NAD + Decanoyl-ACP ⇌ NADH + 2 H+ + (2E)-Decenoyl-[acp] | cytosol | 1.3.1.9, 2.3.1.86 | cspu:CGC55_00550 or cspu:CGC55_12820 | -
Enoyl-[Acyl-Carrier-Protein] Reductase (Nadph) (N-C10:0) | NADPH + 2 H+ + (2E)-Decenoyl-[acp] ⇌ NADP + Decanoyl-ACP | cytosol | 1.3.1.10, 2.3.1.85 | cspu:CGC55_12820 | -
Crotonoyl-[Acyl-Carrier-Protein] Hydratase | (R)-3-Hydroxybutanoyl-[acyl-carrier protein] ⇌ But-2-enoyl-[acyl-carrier protein] + H2O | cytosol | 4.2.1.58 | cspu:CGC55_09180 or cspu:CGC55_13385 or cspu:CGC55_03910 or cspu:CGC55_09175 | -
2enoyl-acp reductase (c4:0) | NAD + Butyryl-ACP ⇌ NADH + 2 H+ + But-2-enoyl-[acyl-carrier protein] | cytosol | 1.3.1.9, 2.3.1.86 | cspu:CGC55_00550 or cspu:CGC55_12820 | -
Enoyl-[Acyl-Carrier-Protein] Reductase (Nadph) (N-C4:0) | NADPH + 2 H+ + But-2-enoyl-[acyl-carrier protein] ⇌ NADP + Butyryl-ACP | cytosol | 1.3.1.10 | cspu:CGC55_12820 | -
Fatty-Acid Synthase | D-3-Hydroxydodecanoyl-[acp] ⇌ (2E)-Dodecenoyl-[acp] + H2O | cytosol | 2.3.1.85, 2.3.1.86, 4.2.1.58 | cspu:CGC55_09180 or cspu:CGC55_13385 or cspu:CGC55_03910 or cspu:CGC55_09175 | -
Trans Dodec-2-Enoyl-[Acp] Reductase | NAD + Dodecanoyl-ACP ⇌ NADH + 2 H+ + (2E)-Dodecenoyl-[acp] | cytosol | 1.3.1.9, 2.3.1.86 | cspu:CGC55_00550 or cspu:CGC55_12820 | -
Enoyl-[Acyl-Carrier-Protein] Reductase (Nadph) (N-C12:0) | NADPH + 2 H+ + (2E)-Dodecenoyl-[acp] ⇌ NADP + Dodecanoyl-ACP | cytosol | 1.3.1.10, 1.3.1.39, 2.3.1.85 | cspu:CGC55_12820 | -
Fatty-Acid Synthase | HMA ⇌ (2E)-Tetradecenoyl-[acp] + H2O | cytosol | 2.3.1.85, 2.3.1.86, 4.2.1.59 | cspu:CGC55_09180 or cspu:CGC55_13385 or cspu:CGC55_03910 or cspu:CGC55_09175 | -
C-acyltransferase(decarboxylating, oxoacyl- and enoyl-reducing) | NAD + Myristoyl-ACP ⇌ NADH + 2 H+ + (2E)-Tetradecenoyl-[acp] | cytosol | 1.3.1.9, 2.3.1.86 | cspu:CGC55_00550 or cspu:CGC55_12820 | -
C-acyltransferase(decarboxylating, oxoacyl- and enoyl-reducing and | NADP + Myristoyl-ACP ⇌ NADPH + 2 H+ + (2E)-Tetradecenoyl-[acp] | cytosol | 1.3.1.10, 2.3.1.85 | cspu:CGC55_12820 | -
Fatty-Acid Synthase | R-3-hydroxypalmitoyl-acyl-carrierprotein- + 2 H+ ⇌ (2E)-Hexadecenoyl-[acp] + H2O | cytosol | 2.3.1.85, 2.3.1.86, 4.2.1.61 | cspu:CGC55_09180 or cspu:CGC55_13385 or cspu:CGC55_03910 or cspu:CGC55_09175 | -
2enoyl-acp reductase (c16:0) | NAD + hexadecanoyl-acp ⇌ NADH + H+ + (2E)-Hexadecenoyl-[acp] | cytosol | 1.3.1.9, 2.3.1.86 | cspu:CGC55_00550 or cspu:CGC55_12820 | -
Hexadecanoyl-[Acyl-Carrier Protein:Malonyl-Coa | NADPH + H+ + (2E)-Hexadecenoyl-[acp] ⇌ NADP + hexadecanoyl-acp | cytosol | 1.3.1.10, 2.3.1.85 | cspu:CGC55_12820 | -
Acyl-Coenzyme A Ligase | Palmitate + ATP + CoA → Palmitoyl-CoA + PPi + AMP + H+ | cytosol | 6.2.1.3 | bli:BL01325 or cspu:CGC55_04320 or bgm:CAL15_20670 or suln:FJR47_05655 or cspu:CGC55_12745 | -
ACCOACr | ATP + Acetyl-CoA + H2CO3 → Malonyl-CoA + ADP + Phosphate + H+ | cytosol | 6.4.1.2 | cspu:CGC55_04650 or capn:CBG49_13180 or capn:CBG49_13175 or cspu:CGC55_07750 | -

Genes: cspu:CGC55_09180, cspu:CGC55_13385, cspu:CGC55_03910, cspu:CGC55_09175, bli:BL01325, cspu:CGC55_04320, bgm:CAL15_20670, suln:FJR47_05655, cspu:CGC55_12745, cspu:CGC55_08370, capn:CBG49_02565, bdh:GV66_06750, cspu:CGC55_11990, aok:A3BBH6_12050, cspu:CGC55_11980, taj:C1A40_11215, cspu:CGC55_08750, tdi:AUW17_08685, cspu:CGC55_07420, cspu:CGC55_04560, cspu:CGC55_04650, capn:CBG49_13180, capn:CBG49_13175, cspu:CGC55_07750, capn:CBG49_12480, cspu:CGC55_00550, cspu:CGC55_12820, cspu:CGC55_04860